Cardiolipin Biosynthesis CL(15:0/16:1(9Z)/18:2(9Z,12Z)/22:1(13Z)) (SMP0097909, PW098932)

Organism: Drosophila melanogaster
Category: Metabolite Pathway / Metabolic

Description:
Cardiolipin (CL) is an important component of the inner mitochondrial membrane where it constitutes about 20% of the total lipid composition. It is essential for the optimal function of numerous enzymes that are involved in mitochondrial energy metabolism (Wikipedia). Cardiolipin biosynthesis occurs mainly in the mitochondria, but there also exists an alternative synthesis route for CDP-diacylglycerol that takes place in the endoplasmic reticulum. This second route may supplement this pathway. All membrane-localized enzymes are coloured dark green in the image. First, dihydroxyacetone phosphate (or glycerone phosphate) from glycolysis is used by the cytosolic enzyme glycerol-3-phosphate dehydrogenase [NAD(+)] to synthesize sn-glycerol 3-phosphate. Second, the mitochondrial outer membrane enzyme glycerol-3-phosphate acyltransferase esterifies an acyl-group to the sn-1 position of sn-glycerol 3-phosphate to form 1-acyl-sn-glycerol 3-phosphate (lysophosphatidic acid or LPA). Third, the enzyme 1-acyl-sn-glycerol-3-phosphate acyltransferase converts LPA into phosphatidic acid (PA or 1,2-diacyl-sn-glycerol 3-phosphate) by esterifying an acyl-group to the sn-2 position of the glycerol backbone. PA is then transferred to the inner mitochondrial membrane to continue cardiolipin synthesis. Fourth, magnesium-dependent phosphatidate cytidylyltransferase catalyzes the conversion of PA into CDP-diacylglycerol. Fifth, CDP-diacylglycerol--glycerol-3-phosphate 3-phosphatidyltransferase synthesizes phosphatidylglycerophosphate (PGP). Sixth, phosphatidylglycerophosphatase and protein-tyrosine phosphatase dephosphorylates PGP to form phosphatidylglycerol (PG). Last, cardiolipin synthase catalyzes the synthesis of cardiolipin by transferring a phosphatidyl group from a second CDP-diacylglycerol to PG. It requires a divalent metal cation cofactor.

Reactions and transport:
1. NADH + Dihydroxyacetone phosphate + Hydrogen Ion => NAD + Glycerol 3-phosphate; enzyme: Glycerol-3-phosphate dehydrogenase [NAD(+)], cytoplasmic (Gpdh)
2. Pentadecanoyl-CoA + Glycerol 3-phosphate => Coenzyme A + LPA(15:0/0:0); enzyme: BcDNA.GH07066 (mino)
3. LPA(15:0/0:0) + Palmitoleyl-CoA => Coenzyme A + PA(15:0/16:1(9Z)); enzyme: 1-acyl-sn-glycerol-3-phosphate acyltransferase (Agpat1)
4. Transport: PA(15:0/16:1(9Z)) [Mitochondrial Outer Membrane] => PA(15:0/16:1(9Z)) [Mitochondrial Inner Membrane]
5. Cytidine triphosphate + PA(15:0/16:1(9Z)) => CDP-DG(15:0/16:1(9Z)) + Pyrophosphate; enzyme: Phosphatidate cytidylyltransferase (CdsA-RA); EC 2.7.7.41
6. CDP-DG(15:0/16:1(9Z)) + Glycerol 3-phosphate => Cytidine monophosphate + PGP(15:0/16:1(9Z)); enzyme: CDP-diacylglycerol--glycerol-3-phosphate 3-phosphatidyltransferase (PL D); EC 2.7.8.5
7. Water + PGP(15:0/16:1(9Z)) => PG(15:0/16:1(9Z)) + Phosphate; enzyme: Phosphatidylglycerophosphatase and protein-tyrosine phosphatase 1 (PTPMT1)
8. CDP-DG(18:2(9Z,12Z)/22:1(13Z)) + PG(15:0/16:1(9Z)) => Cytidine monophosphate + CL(15:0/16:1(9Z)/18:2(9Z,12Z)/22:1(13Z)); enzyme: Probable cardiolipin synthase (CMP-forming) (CLS)

Linked pathways:
Glycolysis via Dihydroxyacetone phosphate

Proteins:
Phosphatidate cytidylyltransferase (CdsA-RA, B6IDT4); BcDNA.GH07066 (mino, Q9Y137); 1-acyl-sn-glycerol-3-phosphate acyltransferase (Agpat1, Q9VYJ4); Glycerol-3-phosphate dehydrogenase [NAD(+)], cytoplasmic (Gpdh, Q9VML0); CDP-diacylglycerol--glycerol-3-phosphate 3-phosphatidyltransferase (PL D, Q9VE36); Phosphatidylglycerophosphatase and protein-tyrosine phosphatase 1 (PTPMT1, Q9VCI6); Probable cardiolipin synthase (CMP-forming) (CLS, Q9VBN4)

Metabolites:
CDP-DG(15:0/16:1(9Z)); CDP-DG(18:2(9Z,12Z)/22:1(13Z)); CL(15:0/16:1(9Z)/18:2(9Z,12Z)/22:1(13Z)); Coenzyme A; Cytidine monophosphate; Cytidine triphosphate; Dihydroxyacetone phosphate; Glycerol 3-phosphate; Hydrogen Ion; LPA(15:0/0:0); NAD; NADH; PA(15:0/16:1(9Z)); PG(15:0/16:1(9Z)); PGP(15:0/16:1(9Z)); Palmitoleyl-CoA; Pentadecanoyl-CoA; Phosphate; Pyrophosphate; Water

References:
PMID 21676256, PMID 22409430, PMID 21985965, PMID 10731132, PMID 12537568, PMID 12537572